Caccovivens_sp944383685_corn_gapFilled_adapted (ParkinsonLab/Chicken_microbiome): ethanol degradation II
Organism: an organism or community that the file does not name
24 reactions and 4 genes.

- H2O + NADP + 2,5-Dioxopentanoate <-> 2 H+ + NADPH + 2-Oxoglutarate in the cytosol. 2,5-dioxopentanoate:NADP+ 5-oxidoreductase (EC 1.2.1.3, 1.1.1.70), encoded by k141_106_7109_8404 or k141_49_1966_542.
- H2O + NAD + Acetaldehyde -> 2 H+ + NADH + Acetate in the cytosol. Acetaldehyde:NAD+ oxidoreductase (EC 1.2.1.3, 1.1.1.70), encoded by k141_106_7109_8404 or k141_49_1966_542.
- 2 H+ + NADH + beta-Alanine <-> H2O + NAD + 3-Aminopropanal in the cytosol. 3-aminopropanal:NAD+ oxidoreductase (EC 1.2.1.3, 1.1.1.70), encoded by k141_106_7109_8404 or k141_49_1966_542.
- H2O + NAD + D-Glyceraldehyde -> 2 H+ + NADH + Glycerate in the cytosol. D-Glyceraldehyde:NAD+ oxidoreductase (EC 1.2.1.3, 1.1.1.70), encoded by k141_106_7109_8404.
- H2O + NADP + 4-Aminobutanal -> 2 H+ + NADPH + GABA in the cytosol. 4-Aminobutyraldehyde:NAD+ oxidoreductase (EC 1.2.1.3, 1.1.1.70), encoded by k141_106_7109_8404.
- H+ + NADH + Propanal <-> NAD + Optal in the cytosol. Propane-1,3-diol:NAD+ 1-oxidoreductase (EC 1.1.1.202), encoded by k141_106_5842_6987 or k141_49_4392_3259.
- H2O + NAD + 4-Aminobutanal -> 2 H+ + NADH + GABA in the cytosol. 4-aminobutanal:NAD+ 1-oxidoreductase (EC 1.2.1.3, 1.1.1.70), encoded by k141_106_7109_8404 or k141_49_1966_542.
- H2O + NAD + Indoleacetaldehyde <-> 2 H+ + NADH + Indoleacetate in the cytosol. Indole-3-acetaldehyde:NAD+ oxidoreductase (EC 1.2.1.3, 1.1.1.70), encoded by k141_106_7109_8404.
- H2O + NAD + 2-Propyn-1-al <-> 2 H+ + NADH + Propynoate in the cytosol. 2-Propyn-1-al:NAD+ oxidoreductase (EC 1.2.1.3, 1.1.1.70), encoded by k141_106_7109_8404.
- 2 H2O + NAD + Glucurone -> 3 H+ + NADH + D-Glucarate in the cytosol. D-Glucuronolactone:NAD+ oxidoreductase (EC 1.2.1.3, 1.1.1.70), encoded by k141_106_7109_8404.
- H2O + NAD + 4-Trimethylammoniobutanal <-> 2 H+ + NADH + gamma-butyrobetaine in the cytosol. 4-Trimethylammoniobutanal:NAD+ 1-oxidoreductase (EC 1.2.1.3, 1.1.1.70), encoded by k141_106_7109_8404.
- H2O + NAD + Protocatechuatealdehyde <-> 2 H+ + NADH + Homoprotocatechuate in the cytosol. 3,4-Dihydroxyphenylacetaldehyde:NAD+ oxidoreductase (EC 1.2.1.3, 1.1.1.70), encoded by k141_106_7109_8404 or k141_49_1966_542.
- H2O + NAD + 3-Oxo-2-methylpropanoate <-> 2 H+ + NADH + Methylmalonate in the cytosol. (S)-Methylmalonate semialdehyde:NAD+ oxidoreductase (EC 1.2.1.3, 1.1.1.70), encoded by k141_106_7109_8404.
- H2O + NAD + Imidazole acetaldehyde <-> 2 H+ + NADH + 4-Imidazoleacetate in the cytosol. Imidazole acetaldehyde:NAD+ oxidoreductase (EC 1.2.1.3, 1.1.1.70), encoded by k141_106_7109_8404.
- H2O + NAD + 3alpha,7alpha-Dihydroxy-5beta-cholestan-26-al <-> 2 H+ + NADH + 3alpha,7alpha-Dihydroxy-5beta-cholestanate in the cytosol. 3alpha,7alpha-Dihydroxy-5beta-cholestan-26-al:NAD+ oxidoreductase (EC 1.2.1.3, 1.1.1.70), encoded by k141_106_7109_8404.
- H2O + NAD + 3,4-Dihydroxymandelaldehyde <-> 2 H+ + NADH + Dihydroxymandelic acid in the cytosol. 3,4-Dihydroxymandelaldehyde:NAD+ oxidoreductase (EC 1.2.1.3, 1.1.1.70), encoded by k141_106_7109_8404 or k141_49_1966_542.
- H2O + NAD + 3-Methoxy-4-hydroxyphenylglycolaldehyde <-> 2 H+ + NADH + Vanillylmandelic acid in the cytosol. 3-Methoxy-4-hydroxyphenylglycolaldehyde:NAD+ oxidoreductase (EC 1.2.1.3, 1.1.1.70), encoded by k141_106_7109_8404 or k141_49_1966_542.
- H2O + NAD + 5-Hydroxyindoleacetaldehyde <-> 2 H+ + NADH + 5-Hydroxyindoleacetate in the cytosol. 5-Hydroxyindoleacetaldehyde:NAD+ oxidoreductase (EC 1.2.1.3, 1.1.1.70), encoded by k141_106_7109_8404.
- H2O + NAD + N4-Acetylaminobutanal <-> 2 H+ + NADH + 4-Acetamidobutanoate in the cytosol. N4-Acetylaminobutanal:NAD+ oxidoreductase (EC 1.2.1.3, 1.1.1.70), encoded by k141_106_7109_8404.
- H2O + NAD + 2-Chloroethanal <-> 2 H+ + NADH + Chloroacetic acid in the cytosol. Chloroacetaldehyde:NAD+ oxidoreductase (EC 1.2.1.3, 1.1.1.70), encoded by k141_106_7109_8404.
- H2O + NAD + Perillaldehyde <-> 2 H+ + NADH + Perillic acid in the cytosol. Aldehyde:NAD+ oxidoreductase (EC 1.2.1.3, 1.1.1.70), encoded by k141_106_7109_8404.
- H2O + NAD + octanal <-> 2 H+ + NADH + octanoate in the cytosol. 1-octanal dehydrogenase (NAD+) (EC 1.2.1.3, 1.1.1.70), encoded by k141_106_7109_8404.
- H2O + NAD + 1-Octanal <-> 2 H+ + NADH + octanoate in the cytosol. fatty aldehyde dehydrogenase (EC 1.2.1.3, 1.1.1.70), encoded by k141_106_7109_8404.
- H2O + NAD + 3-Butyn-1-al <-> 2 H+ + NADH + 3-Butynoate in the cytosol. 3-Butyn-1-al:NAD+ oxidoreductase (EC 1.2.1.3, 1.1.1.70), encoded by k141_106_7109_8404.

Genes: k141_106_7109_8404, k141_49_1966_542, k141_106_5842_6987, k141_49_4392_3259